One subsystem of AGORA2 Staphylococcus aureus subsp aureus CM05, a genome-scale metabolic model of Staphylococcus aureus subsp aureus CM05, version 2.01: 74 reactions and 34 genes.

1. CDP-glycerol polyglycerophosphate glycerophosphotransferase
   N-Acetyl-beta-D-mannosaminyl-1,4-N-acetyl-D- glucosaminyldiphosphoundecaprenol + 45 CDPglycerol ⇌ 45 CMP + 45 H+ + Prenol-45n teichoic acid  (cytosol)
   Genes: unknown gene and HMPREF1384_RS05250

2. D-alanine-polyphosphoribitol ligase
   45 D-alanine + 45 ATP + Prenol-45n teichoic acid → 45 AMP + 45 H2O + 45 Diphosphate + Prenol-45n teichoic acid-alanine substituted  (cytosol)
   Genes: HMPREF1384_RS04550 and HMPREF1384_RS04545 and HMPREF1384_RS04555 and HMPREF1384_RS04540

3. Teichoic acid D-alanine substituted export
   Peptidoglycan polymer (n-1 subunits) + Prenol-45n teichoic acid-alanine substituted ⇌ glycerol teichoic acid (n=45), linked, D-ala substituted + Undecaprenyl phosphate  (cytosol)
   Genes: (HMPREF1384_RS05245 or HMPREF1384_RS05110) and (HMPREF1384_RS05115 or HMPREF1384_RS05240)

4. UDP-N-acetylglucosamine:undecaprenylphosphate N-acetylglucosamine -1-phosphate transferase, EC 2.7.8.33
   UDP-N-acetyl-alpha-D-glucosamine(2-) + Undecaprenyl phosphate → UMP + Undecaprenyl diphospho N-acetyl-glucosamine  (cytosol)
   Genes: HMPREF1384_RS15090

5. Minor teichoic acid synthesis (n=30)
   H2O + 30 UDP-N-acetyl-D-galactosamine(2-) + 30 UDPglucose ⇌ minor teichoic acid (acetylgalactosamine glucose phosphate, n=30) + 30 UDP + 30 UMP  (cytosol)

6. teichuronic acid n=45 unlinked GalNAc-GlcA repeated
   45 UDP-N-acetyl-D-galactosamine(2-) + 45 UDP-D-glucuronate ⇌ 45 H+ + teichuronic acid (GlcA + GalNac, 45 repeating unit) + 45 UDP + 45 UMP  (cytosol)
   Genes: unknown genes and HMPREF1384_RS16180 and unknown genes

7. phospho-N-acetylmuramoyl-pentapeptide-transferase (gamma-glutamate), EC 2.7.8.13
   UDP-N-acetylmuramoyl-L-alanyl-gamma-D-glutamyl-L-lysyl-D-alanyl-D-alanine + Undecaprenyl phosphate → Undecaprenyl-diphospho-N-acetylmuramoyl-L-alanyl-gamma-D-glutamyl-L-lysyl-D-alanyl-D-alanine + UMP  (cytosol)
   Genes: HMPREF1384_RS07360

8. UDP-N-acetylglucosamine-N-acetylmuramyl-(pentapeptide)pyrophosphoryl-undecaprenol N-acetylglucosamine transferase, EC 2.4.1.227
   Undecaprenyl-diphospho-N-acetylmuramoyl-L-alanyl-gamma-D-glutamyl-L-lysyl-D-alanyl-D-alanine + UDP-N-acetyl-alpha-D-glucosamine(2-) → H+ + Undecaprenyl-diphospho-N-acetylmuramoyl-(N-acetylglucosamine)-L-alanyl-gamma-D-glutamyl-L-lysyl-D-alanyl-D-alanine + UDP  (cytosol)
   Genes: HMPREF1384_RS12900

9. glutamine synthetase (uaaGgla), EC 6.3.1.2
   ATP + Ammonium + Undecaprenyl-diphospho-N-acetylmuramoyl-(N-acetylglucosamine)-L-alanyl-gamma-D-glutamyl-L-lysyl-D-alanyl-D-alanine → ADP + H+ + phosphate + Undecaprenyl-diphospho-N-acetylmuramoyl-(N-acetylglucosamine)-L-alanyl-D-isoglutaminyl-L-lysyl-D-alanyl-D-alanine  (cytosol)
   Genes: HMPREF1384_RS06485

10. phospho-N-acetylmuramoyl-pentapeptide-transferase (meso-2,6-diaminopimelate), EC 2.7.8.13
   Undecaprenyl phosphate + UDP-N-acetylmuramoyl-L-alanyl-D-glutamyl-meso-2,6-diaminopimeloyl-D-alanyl-D-alanine → Undecaprenyl-diphospho-N-acetylmuramoyl-L-alanyl-D-glutamyl-meso-2,6-diaminopimeloyl-D-alanyl-D-alanine + UMP  (cytosol)
   Genes: HMPREF1384_RS07360

11. UDP-N-acetylglucosamine-N-acetylmuramyl-(pentapeptide)pyrophosphoryl-undecaprenol N-acetylglucosamine transferase, EC 2.4.1.227
   UDP-N-acetyl-alpha-D-glucosamine(2-) + Undecaprenyl-diphospho-N-acetylmuramoyl-L-alanyl-D-glutamyl-meso-2,6-diaminopimeloyl-D-alanyl-D-alanine → H+ + Undecaprenyl-diphospho-N-acetylmuramoyl-(N-acetylglucosamine)-L-ala-D-glu-meso-2,6-diaminopimeloyl-D-ala-D-ala + UDP  (cytosol)
   Genes: HMPREF1384_RS12900

12. glutamine synthetase (uaagmda), EC 6.3.1.2
   ATP + Ammonium + Undecaprenyl-diphospho-N-acetylmuramoyl-(N-acetylglucosamine)-L-ala-D-glu-meso-2,6-diaminopimeloyl-D-ala-D-ala → ADP + H+ + phosphate + Undecaprenyl-diphospho-N-acetylmuramoyl-(N-acetylglucosamine)-L-alanyl-D-glutaminyl-meso-2,6-diaminopimeloyl-D-alanyl-D-alanine  (cytosol)
   Genes: HMPREF1384_RS06485

13. Peptidoglycan subunit synthesis
   Peptidoglycan polymer (n-1 subunits) + H+ + Undecaprenyl-diphospho-N-acetylmuramoyl-(N-acetylglucosamine)-L-ala-D-glu-meso-2,6-diaminopimeloyl-D-ala-D-ala → Peptidoglycan polymer (n subunits) + CO2 + Undecaprenyl diphosphate  (cytosol)
   Genes: HMPREF1384_RS13225 or HMPREF1384_RS14820

14. undecaprenyl-diphosphatase, EC 3.6.1.27
   H2O + Undecaprenyl diphosphate → H+ + phosphate + Undecaprenyl phosphate  (cytosol)
   Genes: HMPREF1384_RS05465

15. Teichoic acid glucose substituted export
   Peptidoglycan polymer (n-1 subunits) + Prenol-45n teichoic acid-glucose substituted ⇌ glycerol teichoic acid (n=45), linked, glucose substituted + Undecaprenyl phosphate  (cytosol)
   Genes: (HMPREF1384_RS05240 or HMPREF1384_RS05115) and (HMPREF1384_RS05245 or HMPREF1384_RS05110)

16. Teichoic acid unsubstituted export
   Peptidoglycan polymer (n-1 subunits) + Prenol-45n teichoic acid ⇌ glycerol teichoic acid (n=45), linked, unsubstituted + Undecaprenyl phosphate  (cytosol)
   Genes: (HMPREF1384_RS05240 or HMPREF1384_RS05115) and (HMPREF1384_RS05110 or HMPREF1384_RS05245)

17. Polyglycerol-phosphate alpha-glucosyltransferase
   Prenol-45n teichoic acid + 45 UDPglucose ⇌ 45 H+ + Prenol-45n teichoic acid-glucose substituted + 45 UDP  (cytosol)
   Genes: HMPREF1384_RS13055 or HMPREF1384_RS18195 or HMPREF1384_RS05050 or HMPREF1384_RS05055 or HMPREF1384_RS13050

18. glucosamine-1-phosphate N-acetyltransferase, EC 2.3.1.157
   Acetyl-CoA + D-Glucosamine 1-phosphate → N-Acetyl-D-glucosamine 1-phosphate + CoA + H+  (cytosol)
   Genes: 1134842.3.547_5_4.peg

19. glutamine synthetase (uaaAgld), EC 6.3.1.2
   ATP + Ammonium + Undecaprenyl-diphospho-N-acetylmuramoyl-(N-acetylglucosamine)-L-alanyl-D-glutamyl-L-lysyl-D-alanyl-D-alanine → ADP + H+ + phosphate + Undecaprenyl-diphospho-N-acetylmuramoyl-(N-acetylglucosamine)-L-alanyl-D-glutaminyl-L-lysyl-D-alanyl-D-alanine  (cytosol)
   Genes: HMPREF1384_RS06485

20. Hexadecanoyl(palmitoyl)-glycerol-3-phosphate O-acyltransferase
   Glycerol 3-phosphate + fa6coa,Iso-C16:0 CoA Isohexadecanoyl-CoA ⇌ 1-hexadecanoyl-sn-glycerol 3-phosphate + CoA  (cytosol)
   Genes: HMPREF1384_RS07635 and HMPREF1384_RS10295

21. isoheptadecanoyl-UDP-glucosyltransferase (monoglucosyl)
   1,2-Diisoheptadecanoyl-sn-glycerol + UDPglucose ⇌ H+ + Monoglucosyl-1,2 diisoheptadecanoylglycerol + UDP  (cytosol)
   Genes: HMPREF1384_RS17310

22. isoheptadecanoyl-UDP-glucosyltransferase (diglucosyl)
   Monoglucosyl-1,2 diisoheptadecanoylglycerol + UDPglucose ⇌ Diglucosyl-1,2 diisoheptadecanoylglycerol + H+ + UDP  (cytosol)
   Genes: HMPREF1384_RS17310

23. isoheptadecanoyl-lipoteichoic acid synthesis (n=24), linked, unsubstituted, EC 2.7.8.12
   24 CDPglycerol + Diglucosyl-1,2 diisoheptadecanoylglycerol ⇌ 24 CMP + 24 H+ + Isoheptadecanoyllipoteichoic acid (n=24), linked, unsubstituted  (cytosol)

24. Isoheptadecanoyl-lipoteichoic acid synthesis n=24 linked glucose substituted
   Isoheptadecanoyllipoteichoic acid (n=24), linked, unsubstituted + 24 UDPglucose ⇌ 24 H+ + Isoheptadecanoyllipoteichoic acid (n=24), linked, glucose substituted + 24 UDP  (cytosol)
   Genes: HMPREF1384_RS13055 or HMPREF1384_RS05055 or HMPREF1384_RS13050 or HMPREF1384_RS05050 or HMPREF1384_RS18195

25. Isoheptadecanoyl-lipoteichoic acid synthesis n=24 unlinked D-alanine substituted
   24 D-alanine + 24 ATP + Isoheptadecanoyllipoteichoic acid (n=24), linked, unsubstituted → 24 AMP + 24 H2O + Isoheptadecanoyllipoteichoic acid (n=24), linked, D-alanine substituted + 24 Diphosphate  (cytosol)
   Genes: HMPREF1384_RS04540

26. isoheptadecanoyl-lipoteichoic acid synthesis (n=24), linked, N-acetylglucosamine substituted, EC 2.7.8.-
   Isoheptadecanoyllipoteichoic acid (n=24), linked, unsubstituted + 24 UDP-N-acetyl-alpha-D-glucosamine(2-) ⇌ 24 H+ + Isoheptadecanoyllipoteichoic acid (n=24), linked, N-acetyl-D-glucosamine + 24 UDP  (cytosol)
   Genes: HMPREF1384_RS15090

27. isopentadecanoyl-UDP-glucosyltransferase (monoglucosyl)
   1,2-Diisopentadecanoyl-sn-glycerol + UDPglucose ⇌ H+ + Monoglucosyl-1,2 diisopentadecanoylglycerol + UDP  (cytosol)
   Genes: HMPREF1384_RS17310

28. isopentadecanoyl-UDP-glucosyltransferase (diglucosyl)
   Monoglucosyl-1,2 diisopentadecanoylglycerol + UDPglucose ⇌ Diglucosyl-1,2 diisopentadecanoylglycerol + H+ + UDP  (cytosol)
   Genes: HMPREF1384_RS17310

29. isotetradecanoyl-UDP-glucosyltransferase (monoglucosyl)
   1,2-Diisotetradecanoyl-sn-glycerol + UDPglucose ⇌ H+ + Monoglucosyl-1,2 diisotetradecanoylglycerol + UDP  (cytosol)
   Genes: HMPREF1384_RS17310

30. isotetradecanoyl-UDP-glucosyltransferase (diglucosyl)
   Monoglucosyl-1,2 diisotetradecanoylglycerol + UDPglucose ⇌ Diglucosyl-1,2 diisotetradecanoylglycerol + H+ + UDP  (cytosol)
   Genes: HMPREF1384_RS17310

31. isohexadecanoyl-UDP-glucosyltransferase (monoglucosyl)
   1,2-Diisohexadecanoyl-sn-glycerol + UDPglucose ⇌ H+ + Monoglucosyl-1,2 diisohexadecanoylglycerol + UDP  (cytosol)
   Genes: HMPREF1384_RS17310

32. isohexadecanoyl-UDP-glucosyltransferase (diglucosyl)
   Monoglucosyl-1,2 diisohexadecanoylglycerol + UDPglucose ⇌ Diglucosyl-1,2 diisohexadecanoylglycerol + H+ + UDP  (cytosol)
   Genes: HMPREF1384_RS17310

33. Myristoyl-UDP-glucosyltransferase monoglucosyl
   1,2-Diacyl-sn-glycerol (ditetradecanoyl, n-C14:0) + UDPglucose ⇌ H+ + Monoglucosyl-1,2 dimyristoylglycerol + UDP  (cytosol)
   Genes: HMPREF1384_RS17310

34. Myristoyl-UDP-glucosyltransferase diglucosyl
   Monoglucosyl-1,2 dimyristoylglycerol + UDPglucose ⇌ Diglucosyl-1,2 dimyristoylglycerol + H+ + UDP  (cytosol)
   Genes: HMPREF1384_RS17310

35. phosphoglucosamine mutase, EC 5.4.2.10
   D-Glucosamine 1-phosphate ⇌ D-Glucosamine 6-phosphate  (cytosol)
   Genes: 1134842.3.1641_3.peg or 1134842.3.2420_3.peg

36. Palmitoyl-UDP-glucosyltransferase monoglucosyl
   1,2-Diacyl-sn-glycerol (dihexadecanoyl, n-C16:0) + UDPglucose ⇌ H+ + Monoglucosyl-1,2 dipalmitoylglycerol + UDP  (cytosol)
   Genes: HMPREF1384_RS17310

37. Palmitoyl-UDP-glucosyltransferase diglucosyl
   Monoglucosyl-1,2 dipalmitoylglycerol + UDPglucose ⇌ Diglucosyl-1,2 dipalmitoylglycerol + H+ + UDP  (cytosol)
   Genes: HMPREF1384_RS17310

38. Stearoyl-glycerol-3-phosphate O-acyltransferase
   Glycerol 3-phosphate + Stearoyl-CoA (n-C18:0CoA) → 1-octadecanoyl-sn-glycerol 3-phosphate + CoA  (cytosol)
   Genes: HMPREF1384_RS07635 and HMPREF1384_RS10295

39. Stearoyl-UDP-glucosyltransferase monoglucosyl
   1,2-Diacyl-sn-glycerol (dioctadecanoyl, n-C18:0) + UDPglucose → H+ + Monoglucosyl-1,2 distearoylglycerol + UDP  (cytosol)
   Genes: HMPREF1384_RS17310

40. Stearoyl-UDP-glucosyltransferase diglucosyl
   Monoglucosyl-1,2 distearoylglycerol + UDPglucose → Diglucosyl-1,2 distearoylglycerol + H+ + UDP  (cytosol)
   Genes: HMPREF1384_RS17310

41. stearoyl-lipoteichoic acid synthesis (n=24), linked, unsubstituted, EC 2.7.8.12
   24 CDPglycerol + Diglucosyl-1,2 distearoylglycerol ⇌ 24 CMP + 24 H+ + Stearoyllipoteichoic acid (n=24), linked, unsubstituted  (cytosol)

42. Stearoyl-lipoteichoic acsd synthesis n=24 linked glucose substituted
   Stearoyllipoteichoic acid (n=24), linked, unsubstituted + 24 UDPglucose ⇌ 24 H+ + Stearoyllipoteichoic acid (n=24), linked, glucose substituted + 24 UDP  (cytosol)
   Genes: HMPREF1384_RS13055 or HMPREF1384_RS13050 or HMPREF1384_RS05055 or HMPREF1384_RS18195 or HMPREF1384_RS05050

43. Stearoyl-lipoteichoic acid synthesis n=24 unlinked D-alanine substituted
   24 D-alanine + 24 ATP + Stearoyllipoteichoic acid (n=24), linked, unsubstituted → 24 AMP + 24 H2O + 24 Diphosphate + Stearoyllipoteichoic acid (n=24), linked, D-alanine substituted  (cytosol)
   Genes: HMPREF1384_RS04540

44. stearoyl-lipoteichoic acid synthesis (n=24), linked, N-acetylglucosamine substituted, EC 2.7.8.-
   Stearoyllipoteichoic acid (n=24), linked, unsubstituted + 24 UDP-N-acetyl-alpha-D-glucosamine(2-) ⇌ 24 H+ + Stearoyllipoteichoic acid (n=24), linked, N-acetyl-D-glucosamine + 24 UDP  (cytosol)
   Genes: HMPREF1384_RS15090

45. Tetradecanoyl-CoA(myristoyl)-glycerol-3-phosphate O-acyltransferase
   Glycerol 3-phosphate + Tetradecanoyl-CoA (n-C14:0CoA) ⇌ 1-tetradecanoyl-sn-glycerol 3-phosphate + CoA  (cytosol)
   Genes: HMPREF1384_RS07635 and HMPREF1384_RS10295

46. anteisoheptadecanoyl-lipoteichoic acid synthesis (n=24), linked, unsubstituted, EC 2.7.8.12
   24 CDPglycerol + Diglucosyl-1,2 dianteisoheptadecanoylglycerol ⇌ Anteisoheptadecanoyllipoteichoic acid (n=24), linked, unsubstituted + 24 CMP + 24 H+  (cytosol)

47. Anteisoheptadecanoyl-lipoteichoic acid synthesis n=24 linked glucose substituted
   Anteisoheptadecanoyllipoteichoic acid (n=24), linked, unsubstituted + 24 UDPglucose ⇌ Anteisoheptadecanoyllipoteichoic acid (n=24), linked, glucose substituted + 24 H+ + 24 UDP  (cytosol)
   Genes: HMPREF1384_RS13050 or HMPREF1384_RS05055 or HMPREF1384_RS05050 or HMPREF1384_RS18195 or HMPREF1384_RS13055

48. Anteisoheptadecanoyl-lipoteichoic acid synthesis n=24 unlinked D-alanine substituted
   Anteisoheptadecanoyllipoteichoic acid (n=24), linked, unsubstituted + 24 D-alanine + 24 ATP → Anteisoheptadecanoyllipoteichoic acid (n=24), linked, D-alanine substituted + 24 AMP + 24 H2O + 24 Diphosphate  (cytosol)
   Genes: HMPREF1384_RS04540

49. anteisoheptadecanoyl-lipoteichoic acid synthesis (n=24), linked, N-acetylglucosamine substituted, EC 2.7.8.-
   Anteisoheptadecanoyllipoteichoic acid (n=24), linked, unsubstituted + 24 UDP-N-acetyl-alpha-D-glucosamine(2-) ⇌ Anteisoheptadecanoyllipoteichoic acid (n=24), linked, N-acetyl-D-glucosamine + 24 H+ + 24 UDP  (cytosol)
   Genes: HMPREF1384_RS15090

50. Myristoyl-lipoteichoic acid synthesis n=24 linked glucose substituted
   Myristoyllipoteichoic acid (n=24), linked, unsubstituted + 24 UDPglucose ⇌ 24 H+ + Myristoyllipoteichoic acid (n=24), linked, glucose substituted + 24 UDP  (cytosol)
   Genes: HMPREF1384_RS13055 or HMPREF1384_RS05050 or HMPREF1384_RS18195 or HMPREF1384_RS13050 or HMPREF1384_RS05055

51. Palmitoyl-lipoteichoic acid synthesis n=24 linked glucose substituted
   Palmitoyllipoteichoic acid (n=24), linked, unsubstituted + 24 UDPglucose ⇌ 24 H+ + Palmitoyllipoteichoic acid (n=24), linked, glucose substituted + 24 UDP  (cytosol)
   Genes: HMPREF1384_RS05055 or HMPREF1384_RS13050 or HMPREF1384_RS18195 or HMPREF1384_RS05050 or HMPREF1384_RS13055

52. Anteisopentadecanoyl-lipoteichoic acid synthesis n=24 linked glucose substituted
   Anteisopentadecanoyllipoteichoic acid (n=24), linked, unsubstituted + 24 UDPglucose ⇌ Anteisopentadecanoyllipoteichoic acid (n=24), linked, glucose substituted + 24 H+ + 24 UDP  (cytosol)
   Genes: HMPREF1384_RS13055 or HMPREF1384_RS05050 or HMPREF1384_RS18195 or HMPREF1384_RS05055 or HMPREF1384_RS13050

53. Isotetradecanoyl-lipoteichoic acid synthesis n=24 linked glucose substituted
   Isotetradecanoyllipoteichoic acid (n=24), linked, unsubstituted + 24 UDPglucose ⇌ 24 H+ + Isotetradecanoyllipoteichoic acid (n=24), linked, glucose substituted + 24 UDP  (cytosol)
   Genes: HMPREF1384_RS13055 or HMPREF1384_RS18195 or HMPREF1384_RS05050 or HMPREF1384_RS05055 or HMPREF1384_RS13050

54. Isopentadecanoyl-lipoteichoic acid synthesis n=24 linked glucose substituted
   Isopentadecanoyllipoteichoic acid (n=24), linked, unsubstituted + 24 UDPglucose ⇌ 24 H+ + Isopentadecanoyllipoteichoic acid (n=24), linked, glucose substituted + 24 UDP  (cytosol)
   Genes: HMPREF1384_RS13055 or HMPREF1384_RS05055 or HMPREF1384_RS13050 or HMPREF1384_RS18195 or HMPREF1384_RS05050

55. Isohexadecanoyl-lipoteichoic acid synthesis n=24 linked glucose substituted
   Isohexadecanoyllipoteichoic acid (n=24), linked, unsubstituted + 24 UDPglucose ⇌ 24 H+ + Isohexadecanoyllipoteichoic acid (n=24), linked, glucose substituted + 24 UDP  (cytosol)
   Genes: HMPREF1384_RS05055 or HMPREF1384_RS13050 or HMPREF1384_RS05050 or HMPREF1384_RS18195 or HMPREF1384_RS13055

56. Myristoyl-lipoteichoic acid synthesis n=24 unlinked D-alanine substituted
   24 D-alanine + 24 ATP + Myristoyllipoteichoic acid (n=24), linked, unsubstituted → 24 AMP + 24 H2O + Myristoyllipoteichoic acid (n=24), linked, D-alanine substituted + 24 Diphosphate  (cytosol)
   Genes: HMPREF1384_RS04540

57. Palmitoyl-lipoteichoic acid synthesis n=24 unlinked D-alanine substituted
   24 D-alanine + 24 ATP + Palmitoyllipoteichoic acid (n=24), linked, unsubstituted → 24 AMP + 24 H2O + Palmitoyllipoteichoic acid (n=24), linked, D-alanine substituted + 24 Diphosphate  (cytosol)
   Genes: HMPREF1384_RS04540

58. Anteisopentadecanoyl-lipoteichoic acid synthesis n=24 unlinked D-alanine substituted
   Anteisopentadecanoyllipoteichoic acid (n=24), linked, unsubstituted + 24 D-alanine + 24 ATP → Anteisopentadecanoyllipoteichoic acid (n=24), linked, D-alanine substituted + 24 AMP + 24 H2O + 24 Diphosphate  (cytosol)
   Genes: HMPREF1384_RS04540

59. Isotetradecanoyl-lipoteichoic acid synthesis n=24 unlinked D-alanine substituted
   24 D-alanine + 24 ATP + Isotetradecanoyllipoteichoic acid (n=24), linked, unsubstituted → 24 AMP + 24 H2O + Isotetradecanoyllipoteichoic acid (n=24), linked, D-alanine substituted + 24 Diphosphate  (cytosol)
   Genes: HMPREF1384_RS04540

60. Isopentadecanoyl-lipoteichoic acid synthesis n=24 unlinked D-alanine substituted
   24 D-alanine + 24 ATP + Isopentadecanoyllipoteichoic acid (n=24), linked, unsubstituted → 24 AMP + 24 H2O + Isopentadecanoyllipoteichoic acid (n=24), linked, D-alanine substituted + 24 Diphosphate  (cytosol)
   Genes: HMPREF1384_RS04540

61. Isohexadecanoyl-lipoteichoic acid synthesis n=24 unlinked D-alanine substituted
   24 D-alanine + 24 ATP + Isohexadecanoyllipoteichoic acid (n=24), linked, unsubstituted → 24 AMP + 24 H2O + Isohexadecanoyllipoteichoic acid (n=24), linked, D-alanine substituted + 24 Diphosphate  (cytosol)
   Genes: HMPREF1384_RS04540

62. myristoyl-lipoteichoic acid synthesis (n=24), linked, N-acetylglucosamine substituted, EC 2.7.8.-
   Myristoyllipoteichoic acid (n=24), linked, unsubstituted + 24 UDP-N-acetyl-alpha-D-glucosamine(2-) ⇌ 24 H+ + Myristoyllipoteichoic acid (n=24), linked, N-acetyl-D-glucosamine + 24 UDP  (cytosol)
   Genes: HMPREF1384_RS15090

63. palmitoyl-lipoteichoic acid synthesis (n=24), linked, N-acetylglucosamine substituted, EC 2.7.8.-
   Palmitoyllipoteichoic acid (n=24), linked, unsubstituted + 24 UDP-N-acetyl-alpha-D-glucosamine(2-) ⇌ 24 H+ + Palmitoyllipoteichoic acid (n=24), linked, N-acetyl-D-glucosamine + 24 UDP  (cytosol)
   Genes: HMPREF1384_RS15090

64. anteisopentadecanoyl-lipoteichoic acid synthesis (n=24), linked, N-acetylglucosamine substituted, EC 2.7.8.-
   Anteisopentadecanoyllipoteichoic acid (n=24), linked, unsubstituted + 24 UDP-N-acetyl-alpha-D-glucosamine(2-) ⇌ Anteisopentadecanoyllipoteichoic acid (n=24), linked, N-acetyl-D-glucosamine + 24 H+ + 24 UDP  (cytosol)
   Genes: HMPREF1384_RS15090

65. isotetradecanoyl-lipoteichoic acid synthesis (n=24), linked, N-acetylglucosamine substituted, EC 2.7.8.-
   Isotetradecanoyllipoteichoic acid (n=24), linked, unsubstituted + 24 UDP-N-acetyl-alpha-D-glucosamine(2-) ⇌ 24 H+ + Isotetradecanoyllipoteichoic acid (n=24), linked, N-acetyl-D-glucosamine + 24 UDP  (cytosol)
   Genes: HMPREF1384_RS15090

66. isopentadecanoyl-lipoteichoic acid synthesis (n=24), linked, N-acetylglucosamine substituted, EC 2.7.8.-
   Isopentadecanoyllipoteichoic acid (n=24), linked, unsubstituted + 24 UDP-N-acetyl-alpha-D-glucosamine(2-) ⇌ 24 H+ + Isopentadecanoyllipoteichoic acid (n=24), linked, N-acetyl-D-glucosamine + 24 UDP  (cytosol)
   Genes: HMPREF1384_RS15090

67. isohexadecanoyl-lipoteichoic acid synthesis (n=24), linked, N-acetylglucosamine substituted, EC 2.7.8.-
   Isohexadecanoyllipoteichoic acid (n=24), linked, unsubstituted + 24 UDP-N-acetyl-alpha-D-glucosamine(2-) ⇌ 24 H+ + Isohexadecanoyllipoteichoic acid (n=24), linked, N-acetyl-D-glucosamine + 24 UDP  (cytosol)
   Genes: HMPREF1384_RS15090

68. UDP-N-acetylenolpyruvoylglucosamine reductase, EC 1.1.1.158
   H+ + NADPH + UDP-N-acetyl-3-O-(1-carboxyvinyl)-D-glucosamine → NADP+ + UDP-N-acetylmuramate  (cytosol)
   Genes: HMPREF1384_RS15045

69. UDP-N-acetylmuramoyl-L-alanine synthetase, EC 6.3.2.8
   L-alanine + ATP + UDP-N-acetylmuramate → ADP + H+ + phosphate + UDP-N-acetylmuramoyl-L-alanine  (cytosol)
   Genes: HMPREF1384_RS14870

70. UDP-N-acetylmuramoyl-L-alanyl-D-glutamate synthetase, EC 6.3.2.9
   ATP + D-Glutamate + UDP-N-acetylmuramoyl-L-alanine → ADP + H+ + phosphate + UDP-N-acetylmuramoyl-L-alanyl-D-glutamate  (cytosol)
   Genes: HMPREF1384_RS07355

71. UDP-N-acetylmuramoyl-L-alanyl-D-glutamyl-meso-2,6-diaminopimelate synthetase, EC 6.3.2.13
   meso-2,6-Diaminoheptanedioate + ATP + UDP-N-acetylmuramoyl-L-alanyl-D-glutamate → ADP + H+ + phosphate + UDP-N-acetylmuramoyl-L-alanyl-D-gamma-glutamyl-meso-2,6-diaminopimelate  (cytosol)

72. UDP-N-acetylmuramoyl-L-alanyl-D-glutamyl-meso-2,6-diaminopimeloyl-D-alanyl-D-alanine synthetase, EC 6.3.2.15
   D-Alanyl-D-alanine + ATP + UDP-N-acetylmuramoyl-L-alanyl-D-gamma-glutamyl-meso-2,6-diaminopimelate → ADP + H+ + phosphate + UDP-N-acetylmuramoyl-L-alanyl-D-glutamyl-meso-2,6-diaminopimeloyl-D-alanyl-D-alanine  (cytosol)

73. Undecaprenyl diphosphate synthase, EC 2.5.1.31
   Farnesyl diphosphate + 8 Isopentenyl diphosphate → 8 Diphosphate + Undecaprenyl diphosphate  (cytosol)
   Genes: HMPREF1384_RS06725

74. URFGTT, EC 2.1.1.-
   2-Octaprenyl-6-methoxy-1,4-benzoquinone + S-Adenosyl-L-methionine → 2-Octaprenyl-3-methyl-6-methoxy-1,4-benzoquinone + S-Adenosyl-L-homocysteine + H+  (cytosol)
   Genes: 1134842.3.1602_13.peg or 1134842.3.1784_13.peg

Subsystem: Cell wall biosynthesis